One subsystem of AGORA2 Acinetobacter radioresistens DSM 6976, a genome-scale metabolic model of Acinetobacter radioresistens DSM 6976, version 2.01: 4 reactions and 11 genes.

reaction | equation | compartment | EC | gene rule | PMID
Retinol Dehydrogenase (All-Trans) | Nicotinamide adenine dinucleotide + All-trans-Retinol ⇌ proton + Nicotinamide adenine dinucleotide - reduced + All-trans-Retinal | cytosol | 1.1.1.1, 1.1.1.105 | mdh or WP_005023926.1 or F939_RS10765 or F939_RS10870 or F939_RS04270 or WP_005026271.1 or DOM24_RS03275 or F939_RS06585 | -
Retinol Isomerase (11-Cis) | All-trans-Retinol ⇌ 11-cis-retinol | cytosol | 5.2.1.7 | tpiA | -
Long-Chain-Alcohol O-Fatty-Acyltransferase | Palmitoyl-CoA (n-C16:0CoA) + 11-cis-retinol ⇌ 11-Cis-Retinyl-Palmitate + Coenzyme A | cytosol | 2.3.1.75, 2.3.1.76, 2.3.1.135 | WP_005023366.1 or F939_RS02555 | -
Acyl-CoA:retinol O-acyltransferase | Acyl coenzyme A + All-trans-Retinol ⇌ Retinyl Ester + Coenzyme A + proton | cytosol | - | WP_005023366.1 or F939_RS02555 | -

Genes: WP_005023366.1, F939_RS02555, mdh, WP_005023926.1, F939_RS10765, F939_RS10870, F939_RS04270, WP_005026271.1, DOM24_RS03275, F939_RS06585, tpiA

Subsystem: Vitamin A metabolism